Path2Models BMID000000141608: Aflatoxin biosynthesis
Organism: Desulfovibrio magneticus (strain ATCC 700980 / DSM 13731 / RS-1)
1 reaction and 1 gene.
The model assigns no subsystems; reactions are grouped by the KEGG pathway of their KEGG reaction, so a group may be only a fragment of its pathway. Arrows are two-way because the pipeline did not curate directions.

reaction | equation | compartment | EC | gene rule | PMID
Acetyl-CoA:carbon-dioxide ligase (ADP-forming) | H(+) + malonyl-CoA(5-) + ADP + phosphate <=> acetyl-CoA(4-) + ATP + bicarbonate | intracellular | 6.4.1.2 | DMR_12710 | -